# Biosynthesis of secondary metabolites - Shewanella baltica OS117 (part 1 of 3)
KEGG pathway sbs01110
Organism: Shewanella baltica OS117 (Prokaryotes > Bacteria > other Gammaproteobacteria > Shewanella)
Genes are placed on KEGG's reference pathway by orthology. The organism may not use every step.
Only part of this genome's gene assignments is listed here.
Class: Pathway map

## Heme biosynthesis, plants and bacteria, glutamate => heme (module M00121, complete in this genome)
Step 1: L-Glutamate <=> L-Glutamyl-tRNA(Glu). tRNA(Glu) + L-Glutamate + ATP <=> L-Glutamyl-tRNA(Glu) + Diphosphate + AMP (R05578, EC 6.1.1.17). Catalysed by glutamyl-tRNA synthetase: Sbal117_2942.
Step 2: L-Glutamyl-tRNA(Glu) <=> (S)-4-Amino-5-oxopentanoate. L-Glutamyl-tRNA(Glu) + NADPH + H+ <=> (S)-4-Amino-5-oxopentanoate + tRNA(Glu) + NADP+ (R04109, EC 1.2.1.70). Catalysed by glutamyl-tRNA reductase: Sbal117_0835.
Step 3: (S)-4-Amino-5-oxopentanoate <=> 5-Aminolevulinate. 5-Aminolevulinate <=> (S)-4-Amino-5-oxopentanoate (R02272, EC 5.4.3.8). Catalysed by glutamate-1-semialdehyde 2,1-aminomutase: Sbal117_1260.
Step 4: 5-Aminolevulinate <=> Porphobilinogen. 2 5-Aminolevulinate <=> Porphobilinogen + 2 H2O (R00036, EC 4.2.1.24). Catalysed by porphobilinogen synthase: Sbal117_1976, Sbal117_4063.
Step 5: Porphobilinogen <=> Hydroxymethylbilane. 4 Porphobilinogen + H2O <=> Hydroxymethylbilane + 4 Ammonia (R00084, EC 2.5.1.61). Catalysed by hydroxymethylbilane synthase: Sbal117_4158.
Step 6: Hydroxymethylbilane <=> Uroporphyrinogen III. Hydroxymethylbilane <=> Uroporphyrinogen III + H2O (R03165, EC 4.2.1.75). Catalysed by uroporphyrinogen-III synthase: Sbal117_4159.
Step 7: Uroporphyrinogen III <=> Coproporphyrinogen III. Uroporphyrinogen III <=> Coproporphyrinogen III + 4 CO2 (R03197, EC 4.1.1.37). Catalysed by uroporphyrinogen decarboxylase: Sbal117_0516.
Step 8: Coproporphyrinogen III <=> Protoporphyrinogen IX. Coproporphyrinogen III + Oxygen <=> Protoporphyrinogen IX + 2 CO2 + 2 H2O (R03220, EC 1.3.3.3). Catalysed by coproporphyrinogen III oxidase: Sbal117_0038. Alternatively: Coproporphyrinogen III + 2 S-Adenosyl-L-methionine <=> Protoporphyrinogen IX + 2 CO2 + 2 L-Methionine + 2 5'-Deoxyadenosine (R06895, EC 1.3.98.3). Catalysed by oxygen-independent coproporphyrinogen III oxidase: Sbal117_0047.
Step 9: Protoporphyrinogen IX <=> Protoporphyrin. Protoporphyrinogen IX + 3 Quinone <=> Protoporphyrin + 3 Hydroquinone (R09489, EC 1.3.5.3). Catalysed by menaquinone-dependent protoporphyrinogen oxidase: Sbal117_0025, Sbal117_0027, Sbal117_3540.
Step 10: Protoporphyrin <=> Heme. Protoporphyrin + Fe2+ <=> Heme + 2 H+ (R00310, EC 4.98.1.1). Catalysed by protoporphyrin/coproporphyrin ferrochelatase: Sbal117_2682, Sbal117_3161.

## Valine/isoleucine biosynthesis, pyruvate => valine / 2-oxobutanoate => isoleucine (module M00019, complete in this genome)
Step 1: Pyruvate <=> (S)-2-Acetolactate. (S)-2-Acetolactate + CO2 <=> 2 Pyruvate (R00226, EC 2.2.1.6). Catalysed by acetolactate synthase I/II/III large subunit: Sbal117_2518, Sbal117_4189; acetolactate synthase I/III small subunit: Sbal117_2519; acetolactate synthase II small subunit: Sbal117_4188.
Step 2: (S)-2-Acetolactate <=> 3-Hydroxy-3-methyl-2-oxobutanoic acid (R05071, EC 1.1.1.86). Catalysed by ketol-acid reductoisomerase: Sbal117_4190.
Step 3: 3-Hydroxy-3-methyl-2-oxobutanoic acid <=> (R)-2,3-Dihydroxy-3-methylbutanoate. (R)-2,3-Dihydroxy-3-methylbutanoate + NADP+ <=> 3-Hydroxy-3-methyl-2-oxobutanoic acid + NADPH + H+ (R04440, EC 1.1.1.86). Catalysed by ketol-acid reductoisomerase: Sbal117_4190.
- Alternative to steps 2-3: (S)-2-Acetolactate => (R)-2,3-Dihydroxy-3-methylbutanoate. (R)-2,3-Dihydroxy-3-methylbutanoate + NADP+ <=> (S)-2-Acetolactate + NADPH + H+ (R04439, EC 1.1.1.86). Catalysed by ketol-acid reductoisomerase: Sbal117_4190.
Step 4: (R)-2,3-Dihydroxy-3-methylbutanoate <=> 3-Methyl-2-oxobutanoic acid. (R)-2,3-Dihydroxy-3-methylbutanoate <=> 3-Methyl-2-oxobutanoic acid + H2O (R04441, EC 4.2.1.9). Catalysed by dihydroxy-acid dehydratase: Sbal117_4187.
Step 5: 3-Methyl-2-oxobutanoic acid <=> L-Valine. L-Valine + 2-Oxoglutarate <=> 3-Methyl-2-oxobutanoic acid + L-Glutamate (R01214, EC 2.6.1.42). Catalysed by branched-chain amino acid aminotransferase: Sbal117_4210.
Step 6: New starting compound: 2-Oxobutanoate <=> (S)-2-Aceto-2-hydroxybutanoate. Pyruvate + 2-Oxobutanoate <=> (S)-2-Aceto-2-hydroxybutanoate + CO2 (R08648, EC 2.2.1.6). Catalysed by acetolactate synthase I/II/III large subunit: Sbal117_2518, Sbal117_4189; acetolactate synthase I/III small subunit: Sbal117_2519; acetolactate synthase II small subunit: Sbal117_4188.
Step 7: (S)-2-Aceto-2-hydroxybutanoate <=> (R)-3-Hydroxy-3-methyl-2-oxopentanoate (R05069, EC 1.1.1.86). Catalysed by ketol-acid reductoisomerase: Sbal117_4190.
Step 8: (R)-3-Hydroxy-3-methyl-2-oxopentanoate <=> (R)-2,3-Dihydroxy-3-methylpentanoate. (R)-2,3-Dihydroxy-3-methylpentanoate + NADP+ <=> (R)-3-Hydroxy-3-methyl-2-oxopentanoate + NADPH + H+ (R05068, EC 1.1.1.86). Catalysed by ketol-acid reductoisomerase: Sbal117_4190.
Step 9: (R)-2,3-Dihydroxy-3-methylpentanoate <=> (S)-3-Methyl-2-oxopentanoic acid. (R)-2,3-Dihydroxy-3-methylpentanoate <=> (S)-3-Methyl-2-oxopentanoic acid + H2O (R05070, EC 4.2.1.9). Catalysed by dihydroxy-acid dehydratase: Sbal117_4187.
Step 10: (S)-3-Methyl-2-oxopentanoic acid <=> L-Isoleucine. L-Isoleucine + 2-Oxoglutarate <=> (S)-3-Methyl-2-oxopentanoic acid + L-Glutamate (R02199, EC 2.6.1.42). Catalysed by branched-chain amino acid aminotransferase: Sbal117_4210.

## Histidine biosynthesis, PRPP => histidine (module M00026, complete in this genome)
Step 1: 5-Phospho-alpha-D-ribose 1-diphosphate <=> 1-(5-Phospho-D-ribosyl)-ATP. 1-(5-Phospho-D-ribosyl)-ATP + Diphosphate <=> ATP + 5-Phospho-alpha-D-ribose 1-diphosphate (R01071, EC 2.4.2.17). Catalysed by ATP phosphoribosyltransferase: Sbal117_2561.
Step 2: 1-(5-Phospho-D-ribosyl)-ATP <=> Phosphoribosyl-AMP. 1-(5-Phospho-D-ribosyl)-ATP + H2O <=> Phosphoribosyl-AMP + Diphosphate (R04035, EC 3.6.1.31). Catalysed by phosphoribosyl-AMP cyclohydrolase / phosphoribosyl-ATP pyrophosphohydrolase: Sbal117_2568.
Step 3: Phosphoribosyl-AMP <=> 5-(5-Phospho-D-ribosylaminoformimino)-1-(5-phosphoribosyl)-imidazole-4-carboxamide. Phosphoribosyl-AMP + H2O <=> 5-(5-Phospho-D-ribosylaminoformimino)-1-(5-phosphoribosyl)-imidazole-4-carboxamide (R04037, EC 3.5.4.19). Catalysed by phosphoribosyl-AMP cyclohydrolase / phosphoribosyl-ATP pyrophosphohydrolase: Sbal117_2568.
Step 4: 5-(5-Phospho-D-ribosylaminoformimino)-1-(5-phosphoribosyl)-imidazole-4-carboxamide <=> N-(5'-Phospho-D-1'-ribulosylformimino)-5-amino-1-(5''-phospho-D-ribosyl)-4-imidazolecarboxamide (R04640, EC 5.3.1.16). Catalysed by phosphoribosylformimino-5-aminoimidazole carboxamide ribotide isomerase: Sbal117_2566.
Step 5: N-(5'-Phospho-D-1'-ribulosylformimino)-5-amino-1-(5''-phospho-D-ribosyl)-4-imidazolecarboxamide <=> D-erythro-1-(Imidazol-4-yl)glycerol 3-phosphate. N-(5'-Phospho-D-1'-ribulosylformimino)-5-amino-1-(5''-phospho-D-ribosyl)-4-imidazolecarboxamide + L-Glutamine <=> D-erythro-1-(Imidazol-4-yl)glycerol 3-phosphate + 1-(5'-Phosphoribosyl)-5-amino-4-imidazolecarboxamide + L-Glutamate (R04558, EC 4.3.2.10). Catalysed by imidazole glycerol-phosphate synthase subunit HisF: Sbal117_2567; imidazole glycerol-phosphate synthase subunit HisH: Sbal117_2565.
Step 6: D-erythro-1-(Imidazol-4-yl)glycerol 3-phosphate <=> 3-(Imidazol-4-yl)-2-oxopropyl phosphate. D-erythro-1-(Imidazol-4-yl)glycerol 3-phosphate <=> 3-(Imidazol-4-yl)-2-oxopropyl phosphate + H2O (R03457, EC 4.2.1.19). Catalysed by imidazoleglycerol-phosphate dehydratase / histidinol-phosphatase: Sbal117_2564.
Step 7: 3-(Imidazol-4-yl)-2-oxopropyl phosphate <=> L-Histidinol phosphate. L-Histidinol phosphate + 2-Oxoglutarate <=> 3-(Imidazol-4-yl)-2-oxopropyl phosphate + L-Glutamate (R03243, EC 2.6.1.9). Catalysed by histidinol-phosphate aminotransferase: Sbal117_2563.
Step 8: L-Histidinol phosphate <=> L-Histidinol. L-Histidinol phosphate + H2O <=> L-Histidinol + Orthophosphate (R03013, EC 3.1.3.15). Catalysed by imidazoleglycerol-phosphate dehydratase / histidinol-phosphatase: Sbal117_2564.
Step 9: L-Histidinol <=> L-Histidinal. L-Histidinol + NAD+ <=> L-Histidinal + NADH + H+ (R03012, EC 1.1.1.23). Catalysed by histidinol dehydrogenase: Sbal117_2562.
Step 10: L-Histidinal <=> L-Histidine. L-Histidinal + H2O + NAD+ <=> L-Histidine + NADH + H+ (R01163, EC 1.1.1.23). Catalysed by histidinol dehydrogenase: Sbal117_2562.

## Riboflavin biosynthesis, plants and bacteria, GTP => riboflavin/FMN/FAD (module M00125, complete in this genome)
Step 1: GTP <=> 2,5-Diamino-6-(5-phospho-D-ribosylamino)pyrimidin-4(3H)-one. GTP + 4 H2O <=> Formate + 2,5-Diamino-6-(5-phospho-D-ribosylamino)pyrimidin-4(3H)-one + 2 Orthophosphate (R00425, EC 3.5.4.25). Catalysed by GTP cyclohydrolase II: Sbal117_1781; 3,4-dihydroxy 2-butanone 4-phosphate synthase / GTP cyclohydrolase II: Sbal117_3296.
Step 2: 2,5-Diamino-6-(5-phospho-D-ribosylamino)pyrimidin-4(3H)-one <=> 5-Amino-6-(5'-phosphoribosylamino)uracil. 2,5-Diamino-6-(5-phospho-D-ribosylamino)pyrimidin-4(3H)-one + H2O <=> 5-Amino-6-(5'-phosphoribosylamino)uracil + Ammonia (R03459, EC 3.5.4.26). Catalysed by diaminohydroxyphosphoribosylaminopyrimidine deaminase / 5-amino-6-(5-phosphoribosylamino)uracil reductase: Sbal117_3298.
Step 3: 5-Amino-6-(5'-phosphoribosylamino)uracil <=> 5-Amino-6-(5'-phospho-D-ribitylamino)uracil. 5-Amino-6-(5'-phospho-D-ribitylamino)uracil + NADP+ <=> 5-Amino-6-(5'-phosphoribosylamino)uracil + NADPH + H+ (R03458, EC 1.1.1.193). Catalysed by diaminohydroxyphosphoribosylaminopyrimidine deaminase / 5-amino-6-(5-phosphoribosylamino)uracil reductase: Sbal117_3298.
Step 4: 5-Amino-6-(5'-phospho-D-ribitylamino)uracil <=> 5-Amino-6-(1-D-ribitylamino)uracil. 5-Amino-6-(5'-phospho-D-ribitylamino)uracil + H2O <=> 5-Amino-6-(1-D-ribitylamino)uracil + Orthophosphate (R07280, EC 3.1.3.104). Catalysed by FMN hydrolase / 5-amino-6-(5-phospho-D-ribitylamino)uracil phosphatase: Sbal117_4150.
Step 5: New starting compound: D-Ribulose 5-phosphate <=> L-3,4-Dihydroxybutan-2-one 4-phosphate. D-Ribulose 5-phosphate <=> L-3,4-Dihydroxybutan-2-one 4-phosphate + Formate (R07281, EC 4.1.99.12). Catalysed by 3,4-dihydroxy 2-butanone 4-phosphate synthase: Sbal117_4388; 3,4-dihydroxy 2-butanone 4-phosphate synthase / GTP cyclohydrolase II: Sbal117_3296.
Step 6: 5-Amino-6-(1-D-ribitylamino)uracil + L-3,4-Dihydroxybutan-2-one 4-phosphate <=> 6,7-Dimethyl-8-(D-ribityl)lumazine. 5-Amino-6-(1-D-ribitylamino)uracil + L-3,4-Dihydroxybutan-2-one 4-phosphate <=> 6,7-Dimethyl-8-(D-ribityl)lumazine + 2 H2O + Orthophosphate (R04457, EC 2.5.1.78). Catalysed by 6,7-dimethyl-8-ribityllumazine synthase: Sbal117_3295.
Step 7: 6,7-Dimethyl-8-(D-ribityl)lumazine <=> Riboflavin. 2 6,7-Dimethyl-8-(D-ribityl)lumazine <=> Riboflavin + 5-Amino-6-(1-D-ribitylamino)uracil (R00066, EC 2.5.1.9). Catalysed by riboflavin synthase: Sbal117_2259, Sbal117_3297.
Step 8: Riboflavin <=> FMN. ATP + Riboflavin <=> ADP + FMN (R00549, EC 2.7.1.26). Catalysed by riboflavin kinase / FMN adenylyltransferase: Sbal117_1157.
Step 9: FMN <=> FAD. ATP + FMN <=> Diphosphate + FAD (R00161, EC 2.7.7.2). Catalysed by riboflavin kinase / FMN adenylyltransferase: Sbal117_1157.

## Menaquinone biosynthesis, chorismate (+ polyprenyl-PP) => menaquinol (module M00116, complete in this genome)
Step 1: Chorismate <=> Isochorismate (R01717, EC 5.4.4.2). Catalysed by menaquinone-specific isochorismate synthase: Sbal117_0088.
Step 2: Isochorismate <=> 2-Succinyl-5-enolpyruvyl-6-hydroxy-3-cyclohexene-1-carboxylate. Isochorismate + 2-Oxoglutarate <=> 2-Succinyl-5-enolpyruvyl-6-hydroxy-3-cyclohexene-1-carboxylate + CO2 (R08165, EC 2.2.1.9). Catalysed by 2-succinyl-5-enolpyruvyl-6-hydroxy-3-cyclohexene-1-carboxylate synthase: Sbal117_0277.
Step 3: 2-Succinyl-5-enolpyruvyl-6-hydroxy-3-cyclohexene-1-carboxylate <=> (1R,6R)-6-Hydroxy-2-succinylcyclohexa-2,4-diene-1-carboxylate. 2-Succinyl-5-enolpyruvyl-6-hydroxy-3-cyclohexene-1-carboxylate <=> (1R,6R)-6-Hydroxy-2-succinylcyclohexa-2,4-diene-1-carboxylate + Pyruvate (R08166, EC 4.2.99.20). Catalysed by 2-succinyl-6-hydroxy-2,4-cyclohexadiene-1-carboxylate synthase: Sbal117_0276.
Step 4: (1R,6R)-6-Hydroxy-2-succinylcyclohexa-2,4-diene-1-carboxylate <=> 2-Succinylbenzoate. 2-Succinylbenzoate + H2O <=> (1R,6R)-6-Hydroxy-2-succinylcyclohexa-2,4-diene-1-carboxylate (R04031, EC 4.2.1.113). Catalysed by o-succinylbenzoate synthase: Sbal117_0275.
Step 5: 2-Succinylbenzoate <=> 2-Succinylbenzoyl-CoA. ATP + 2-Succinylbenzoate + CoA <=> AMP + Diphosphate + 2-Succinylbenzoyl-CoA (R04030, EC 6.2.1.26). Catalysed by o-succinylbenzoate---CoA ligase: Sbal117_0274.
Step 6: 2-Succinylbenzoyl-CoA <=> 1,4-Dihydroxy-2-naphthoyl-CoA. 2-Succinylbenzoyl-CoA <=> 1,4-Dihydroxy-2-naphthoyl-CoA + H2O (R07263, EC 4.1.3.36). Catalysed by naphthoate synthase: Sbal117_4504.
Step 7: 1,4-Dihydroxy-2-naphthoyl-CoA <=> 1,4-Dihydroxy-2-naphthoate. 1,4-Dihydroxy-2-naphthoyl-CoA + H2O <=> 1,4-Dihydroxy-2-naphthoate + CoA (R07262, EC 3.1.2.28). Catalysed by 1,4-dihydroxy-2-naphthoyl-CoA hydrolase: Sbal117_0988.
Step 8: 1,4-Dihydroxy-2-naphthoate + all-trans-Polyprenyl diphosphate <=> Demethylmenaquinol. all-trans-Polyprenyl diphosphate + 1,4-Dihydroxy-2-naphthoate <=> Demethylmenaquinol + Diphosphate + CO2 (R10757, EC 2.5.1.74). Catalysed by 1,4-dihydroxy-2-naphthoate polyprenyltransferase: Sbal117_2960.
Step 9: Demethylmenaquinol <=> Menaquinol. Demethylmenaquinol + S-Adenosyl-L-methionine <=> Menaquinol + S-Adenosyl-L-homocysteine (R09736, EC 2.1.1.163). Catalysed by demethylmenaquinone methyltransferase / 2-methoxy-6-polyprenyl-1,4-benzoquinol methylase: Sbal117_4054.

## Ubiquinone biosynthesis, prokaryotes, chorismate (+ polyprenyl-PP) => ubiquinol (module M00117, complete in this genome)
Step 1: Chorismate <=> 4-Hydroxybenzoate. 4-Hydroxybenzoate + Pyruvate <=> Chorismate (R01302, EC 4.1.3.40). Catalysed by chorismate lyase: Sbal117_4397.
Step 2: 4-Hydroxybenzoate + all-trans-Polyprenyl diphosphate <=> 4-Hydroxy-3-polyprenylbenzoate. all-trans-Polyprenyl diphosphate + 4-Hydroxybenzoate <=> 4-Hydroxy-3-polyprenylbenzoate + Diphosphate (R05000, EC 2.5.1.39). Catalysed by 4-hydroxybenzoate polyprenyltransferase: Sbal117_0546.
Step 3: 4-Hydroxy-3-polyprenylbenzoate <=> 2-Polyprenylphenol. 2-Polyprenylphenol + CO2 <=> 4-Hydroxy-3-polyprenylbenzoate (R04985, EC 4.1.1.98). Catalysed by 4-hydroxy-3-polyprenylbenzoate decarboxylase: Sbal117_0568; flavin prenyltransferase: Sbal117_0861.
Step 4: 2-Polyprenylphenol <=> 2-Polyprenyl-6-hydroxyphenol. 2-Polyprenylphenol + NADPH + H+ + Oxygen <=> 2-Polyprenyl-6-hydroxyphenol + NADP+ + H2O (R08768, EC 1.14.13.240). Catalysed by 2-polyprenylphenol 6-hydroxylase: Sbal117_0754.
Step 5: 2-Polyprenyl-6-hydroxyphenol <=> 2-Polyprenyl-6-methoxyphenol. 2-Polyprenyl-6-hydroxyphenol + S-Adenosyl-L-methionine <=> 2-Polyprenyl-6-methoxyphenol + S-Adenosyl-L-homocysteine (R08769, EC 2.1.1.222). Catalysed by 2-polyprenyl-6-hydroxyphenyl methylase / 3-demethylubiquinone-9 3-methyltransferase: Sbal117_2151.
Step 6: 2-Polyprenyl-6-methoxyphenol <=> 2-Methoxy-6-all-trans-polyprenyl-1,4-benzoquinol. Reaction R12658.
Step 7: 2-Methoxy-6-all-trans-polyprenyl-1,4-benzoquinol <=> 5-Methoxy-2-methyl-3-(all-trans-polyprenyl)benzene-1,4-diol. S-Adenosyl-L-methionine + 2-Methoxy-6-all-trans-polyprenyl-1,4-benzoquinol <=> S-Adenosyl-L-homocysteine + 5-Methoxy-2-methyl-3-(all-trans-polyprenyl)benzene-1,4-diol (R09737, EC 2.1.1.201). Catalysed by demethylmenaquinone methyltransferase / 2-methoxy-6-polyprenyl-1,4-benzoquinol methylase: Sbal117_4054.
Step 8: 5-Methoxy-2-methyl-3-(all-trans-polyprenyl)benzene-1,4-diol <=> 3-Demethylubiquinol. 5-Methoxy-2-methyl-3-(all-trans-polyprenyl)benzene-1,4-diol + Reduced acceptor + Oxygen <=> 3-Demethylubiquinol + Acceptor + H2O (R12067, EC 1.14.99.60). Catalysed by 3-demethoxyubiquinol 3-hydroxylase: Sbal117_3396.
Step 9: 3-Demethylubiquinol <=> Ubiquinol. S-Adenosyl-L-methionine + 3-Demethylubiquinol <=> S-Adenosyl-L-homocysteine + Ubiquinol (R12657, EC 2.1.1.64). Catalysed by 2-polyprenyl-6-hydroxyphenyl methylase / 3-demethylubiquinone-9 3-methyltransferase: Sbal117_2151.

## Shikimate pathway, phosphoenolpyruvate + erythrose-4P => chorismate (module M00022, complete in this genome)
Step 1: Phosphoenolpyruvate + D-Erythrose 4-phosphate <=> 2-Dehydro-3-deoxy-D-arabino-heptonate 7-phosphate. Phosphoenolpyruvate + D-Erythrose 4-phosphate + H2O <=> 2-Dehydro-3-deoxy-D-arabino-heptonate 7-phosphate + Orthophosphate (R01826, EC 2.5.1.54). Catalysed by 3-deoxy-7-phosphoheptulonate synthase: Sbal117_0725, Sbal117_1315, Sbal117_2626.
Step 2: 2-Dehydro-3-deoxy-D-arabino-heptonate 7-phosphate <=> 3-Dehydroquinate. 2-Dehydro-3-deoxy-D-arabino-heptonate 7-phosphate <=> 3-Dehydroquinate + Orthophosphate (R03083, EC 4.2.3.4). Catalysed by 3-dehydroquinate synthase: Sbal117_4268.
Step 3: 3-Dehydroquinate <=> 3-Dehydroshikimate. 3-Dehydroquinate <=> 3-Dehydroshikimate + H2O (R03084, EC 4.2.1.10). Catalysed by 3-dehydroquinate dehydratase II: Sbal117_0573.
Step 4: 3-Dehydroshikimate <=> Shikimate. Shikimate + NADP+ <=> 3-Dehydroshikimate + NADPH + H+ (R02413, EC 1.1.1.25). Catalysed by shikimate dehydrogenase: Sbal117_0040.
Step 5: Shikimate <=> Shikimate 3-phosphate. ATP + Shikimate <=> ADP + Shikimate 3-phosphate (R02412, EC 2.7.1.71). Catalysed by shikimate kinase: Sbal117_4269.
Step 6: Shikimate 3-phosphate <=> 5-O-(1-Carboxyvinyl)-3-phosphoshikimate. Phosphoenolpyruvate + Shikimate 3-phosphate <=> Orthophosphate + 5-O-(1-Carboxyvinyl)-3-phosphoshikimate (R03460, EC 2.5.1.19). Catalysed by 3-phosphoshikimate 1-carboxyvinyltransferase: Sbal117_2158.
Step 7: 5-O-(1-Carboxyvinyl)-3-phosphoshikimate <=> Chorismate. 5-O-(1-Carboxyvinyl)-3-phosphoshikimate <=> Chorismate + Orthophosphate (R01714, EC 4.2.3.5). Catalysed by chorismate synthase: Sbal117_2888.

## Tryptophan biosynthesis, chorismate => tryptophan (module M00023, complete in this genome)
Step 1: Chorismate <=> Anthranilate. Chorismate + Ammonia <=> Anthranilate + Pyruvate + H2O (R00985, EC 4.1.3.27). Catalysed by anthranilate synthase component I: Sbal117_2834; anthranilate synthase component II: Sbal117_2835. Alternatively: Chorismate + L-Glutamine <=> Anthranilate + Pyruvate + L-Glutamate (R00986, EC 4.1.3.27). Catalysed by anthranilate synthase component I: Sbal117_2834; anthranilate synthase component II: Sbal117_2835.
Step 2: Anthranilate <=> N-(5-Phospho-D-ribosyl)anthranilate. N-(5-Phospho-D-ribosyl)anthranilate + Diphosphate <=> Anthranilate + 5-Phospho-alpha-D-ribose 1-diphosphate (R01073, EC 2.4.2.18). Catalysed by anthranilate phosphoribosyltransferase: Sbal117_2836.
Step 3: N-(5-Phospho-D-ribosyl)anthranilate <=> 1-(2-Carboxyphenylamino)-1-deoxy-D-ribulose 5-phosphate (R03509, EC 5.3.1.24). Catalysed by indole-3-glycerol phosphate synthase / phosphoribosylanthranilate isomerase: Sbal117_2837.
Step 4: 1-(2-Carboxyphenylamino)-1-deoxy-D-ribulose 5-phosphate <=> Indoleglycerol phosphate. 1-(2-Carboxyphenylamino)-1-deoxy-D-ribulose 5-phosphate <=> Indoleglycerol phosphate + CO2 + H2O (R03508, EC 4.1.1.48). Catalysed by indole-3-glycerol phosphate synthase / phosphoribosylanthranilate isomerase: Sbal117_2837.
Step 5: Indoleglycerol phosphate <=> L-Tryptophan. L-Serine + Indoleglycerol phosphate <=> L-Tryptophan + D-Glyceraldehyde 3-phosphate + H2O (R02722, EC 4.2.1.20). Catalysed by tryptophan synthase alpha chain: Sbal117_2839; tryptophan synthase beta chain: Sbal117_2838.

## Glyoxylate cycle (module M00012, complete in this genome)
Step 1: Acetyl-CoA + Oxaloacetate <=> Citrate. Citrate + CoA <=> Acetyl-CoA + H2O + Oxaloacetate (R00351, EC 2.3.3.1, 2.3.3.5). Catalysed by citrate synthase: Sbal117_2657; 2-methylcitrate synthase: Sbal117_4205.
Step 2: Citrate <=> cis-Aconitate. Citrate <=> cis-Aconitate + H2O (R01325, EC 4.2.1.3). Catalysed by aconitate hydratase 2 / 2-methylisocitrate dehydratase: Sbal117_4064.
Step 3: cis-Aconitate <=> Isocitrate. Isocitrate <=> cis-Aconitate + H2O (R01900, EC 4.2.1.3). Catalysed by aconitate hydratase 2 / 2-methylisocitrate dehydratase: Sbal117_4064.
Step 4: Isocitrate <=> Glyoxylate. Isocitrate <=> Succinate + Glyoxylate (R00479, EC 4.1.3.1). Catalysed by isocitrate/methylisocitrate lyase: Sbal117_1421.
Step 5: Acetyl-CoA + Glyoxylate <=> (S)-Malate. (S)-Malate + CoA <=> Acetyl-CoA + H2O + Glyoxylate (R00472, EC 2.3.3.9). Catalysed by malate synthase: Sbal117_1420.
Step 6: (S)-Malate <=> Oxaloacetate. (S)-Malate + NAD+ <=> Oxaloacetate + NADH + H+ (R00342, EC 1.1.1.37). Catalysed by malate dehydrogenase: Sbal117_0746.

## Threonine biosynthesis, aspartate => homoserine => threonine (module M00018, complete in this genome)
Step 1: L-Aspartate <=> 4-Phospho-L-aspartate. ATP + L-Aspartate <=> ADP + 4-Phospho-L-aspartate (R00480, EC 2.7.2.4). Catalysed by aspartate kinase: Sbal117_0712, Sbal117_3255; bifunctional aspartokinase / homoserine dehydrogenase 1: Sbal117_1328; bifunctional aspartokinase / homoserine dehydrogenase 2: Sbal117_3932.
Step 2: 4-Phospho-L-aspartate <=> L-Aspartate 4-semialdehyde. L-Aspartate 4-semialdehyde + Orthophosphate + NADP+ <=> 4-Phospho-L-aspartate + NADPH + H+ (R02291, EC 1.2.1.11). Catalysed by aspartate-semialdehyde dehydrogenase: Sbal117_2880.
Step 3: L-Aspartate 4-semialdehyde <=> L-Homoserine. L-Homoserine + NAD+ <=> L-Aspartate 4-semialdehyde + NADH + H+ (R01773, EC 1.1.1.3). Catalysed by bifunctional aspartokinase / homoserine dehydrogenase 1: Sbal117_1328; bifunctional aspartokinase / homoserine dehydrogenase 2: Sbal117_3932. Alternatively: L-Homoserine + NADP+ <=> L-Aspartate 4-semialdehyde + NADPH + H+ (R01775, EC 1.1.1.3). Catalysed by bifunctional aspartokinase / homoserine dehydrogenase 1: Sbal117_1328; bifunctional aspartokinase / homoserine dehydrogenase 2: Sbal117_3932.
Step 4: L-Homoserine <=> O-Phospho-L-homoserine. ATP + L-Homoserine <=> ADP + O-Phospho-L-homoserine (R01771, EC 2.7.1.39). Catalysed by homoserine kinase: Sbal117_1329.
Step 5: O-Phospho-L-homoserine <=> L-Threonine. O-Phospho-L-homoserine + H2O <=> L-Threonine + Orthophosphate (R01466, EC 4.2.3.1). Catalysed by threonine synthase: Sbal117_1330.

## Leucine biosynthesis, 2-oxoisovalerate => 2-oxoisocaproate (module M00432, complete in this genome)
Step 1: 3-Methyl-2-oxobutanoic acid + Acetyl-CoA <=> alpha-Isopropylmalate. alpha-Isopropylmalate + CoA <=> Acetyl-CoA + 3-Methyl-2-oxobutanoic acid + H2O (R01213, EC 2.3.3.13). Catalysed by 2-isopropylmalate synthase: Sbal117_0489.
Step 2: alpha-Isopropylmalate <=> (2R,3S)-3-Isopropylmalate. alpha-Isopropylmalate <=> 2-Isopropylmaleate + H2O (R03968, EC 4.2.1.33). Catalysed by 3-isopropylmalate/(R)-2-methylmalate dehydratase large subunit: Sbal117_0491; 3-isopropylmalate/(R)-2-methylmalate dehydratase small subunit: Sbal117_0492. Then: (2R,3S)-3-Isopropylmalate <=> 2-Isopropylmaleate + H2O (R04001, EC 4.2.1.33). Catalysed by 3-isopropylmalate/(R)-2-methylmalate dehydratase large subunit: Sbal117_0491; 3-isopropylmalate/(R)-2-methylmalate dehydratase small subunit: Sbal117_0492.
Step 3: (2R,3S)-3-Isopropylmalate => 4-Methyl-2-oxopentanoate. (2R,3S)-3-Isopropylmalate + NAD+ <=> (2S)-2-Isopropyl-3-oxosuccinate + NADH + H+ (R04426, EC 1.1.1.85). Catalysed by 3-isopropylmalate dehydrogenase: Sbal117_0490. Then: 4-Methyl-2-oxopentanoate + CO2 <=> (2S)-2-Isopropyl-3-oxosuccinate (R01652). Non-enzymatic.

## dTDP-L-Rha biosynthesis, Glc-1P => dTDP-L-Rha (module M00793, complete in this genome)
Step 1: D-Glucose 1-phosphate <=> dTDP-glucose. dTTP + D-Glucose 1-phosphate <=> Diphosphate + dTDP-glucose (R02328, EC 2.7.7.24). Catalysed by glucose-1-phosphate thymidylyltransferase: Sbal117_3006, Sbal117_3027.
Step 2: dTDP-glucose <=> dTDP-4-oxo-6-deoxy-D-glucose. dTDP-glucose <=> dTDP-4-oxo-6-deoxy-D-glucose + H2O (R06513, EC 4.2.1.46). Catalysed by dTDP-glucose 4,6-dehydratase: Sbal117_3028.
Step 3: dTDP-4-oxo-6-deoxy-D-glucose <=> dTDP-4-dehydro-beta-L-rhamnose (R06514, EC 5.1.3.13). Catalysed by dTDP-4-dehydrorhamnose 3,5-epimerase: Sbal117_3005, Sbal117_3025.
Step 4: dTDP-4-dehydro-beta-L-rhamnose <=> dTDP-L-rhamnose. dTDP-L-rhamnose + NADP+ <=> dTDP-4-dehydro-beta-L-rhamnose + NADPH + H+ (R02777, EC 1.1.1.133). Catalysed by dTDP-4-dehydrorhamnose reductase: Sbal117_1582, Sbal117_3026.

## Phenylalanine biosynthesis, chorismate => phenylpyruvate => phenylalanine (module M00024, complete in this genome)
Step 1: Chorismate <=> Prephenate (R01715, EC 5.4.99.5). Catalysed by chorismate mutase / prephenate dehydratase: Sbal117_1321; chorismate mutase / prephenate dehydrogenase: Sbal117_1316.
Step 2: Prephenate <=> Phenylpyruvate. Prephenate <=> Phenylpyruvate + H2O + CO2 (R01373, EC 4.2.1.51, 4.2.1.91). Catalysed by cyclohexadienyl dehydratase: Sbal117_3898; chorismate mutase / prephenate dehydratase: Sbal117_1321.
Step 3: Phenylpyruvate <=> L-Phenylalanine. L-Phenylalanine + 2-Oxoglutarate <=> Phenylpyruvate + L-Glutamate (R00694, EC 2.6.1.1, 2.6.1.57, 2.6.1.9). Catalysed by aspartate aminotransferase: Sbal117_2157; histidinol-phosphate aminotransferase: Sbal117_2563; aromatic-amino-acid transaminase: Sbal117_2338.

## Cysteine biosynthesis, serine => cysteine (module M00021, complete in this genome)
Step 1: L-Serine <=> O-Acetyl-L-serine. L-Serine + Acetyl-CoA <=> O-Acetyl-L-serine + CoA (R00586, EC 2.3.1.30). Catalysed by serine O-acetyltransferase: Sbal117_2533.
Step 2: O-Acetyl-L-serine + Hydrogen sulfide <=> L-Cysteine. O-Acetyl-L-serine + Hydrogen sulfide <=> L-Cysteine + Acetate (R00897, EC 2.5.1.47). Catalysed by cysteine synthase: Sbal117_2376, Sbal117_2793.

## C5 isoprenoid biosynthesis, non-mevalonate pathway (module M00096, partly present)
Step 1: D-Glyceraldehyde 3-phosphate + Pyruvate <=> 1-Deoxy-D-xylulose 5-phosphate. Pyruvate + D-Glyceraldehyde 3-phosphate <=> 1-Deoxy-D-xylulose 5-phosphate + CO2 (R05636, EC 2.2.1.7). Catalysed by 1-deoxy-D-xylulose-5-phosphate synthase: Sbal117_1464, Sbal117_3100.
Step 2: 1-Deoxy-D-xylulose 5-phosphate <=> 2-C-Methyl-D-erythritol 4-phosphate. 2-C-Methyl-D-erythritol 4-phosphate + NADP+ <=> 1-Deoxy-D-xylulose 5-phosphate + NADPH + H+ (R05688, EC 1.1.1.267). Catalysed by 1-deoxy-D-xylulose-5-phosphate reductoisomerase: Sbal117_1565.
Step 3: 2-C-Methyl-D-erythritol 4-phosphate <=> 4-(Cytidine 5'-diphospho)-2-C-methyl-D-erythritol. 2-C-Methyl-D-erythritol 4-phosphate + CTP <=> 4-(Cytidine 5'-diphospho)-2-C-methyl-D-erythritol + Diphosphate (R05633, EC 2.7.7.60). Catalysed by 2-C-methyl-D-erythritol 4-phosphate cytidylyltransferase: Sbal117_3266.
Step 4: 4-(Cytidine 5'-diphospho)-2-C-methyl-D-erythritol <=> 2-Phospho-4-(cytidine 5'-diphospho)-2-C-methyl-D-erythritol. 4-(Cytidine 5'-diphospho)-2-C-methyl-D-erythritol + ATP <=> 2-Phospho-4-(cytidine 5'-diphospho)-2-C-methyl-D-erythritol + ADP (R05634, EC 2.7.1.148). Catalysed by 4-diphosphocytidyl-2-C-methyl-D-erythritol kinase: Sbal117_0833.
Step 5: 2-Phospho-4-(cytidine 5'-diphospho)-2-C-methyl-D-erythritol <=> 2-C-Methyl-D-erythritol 2,4-cyclodiphosphate. 2-Phospho-4-(cytidine 5'-diphospho)-2-C-methyl-D-erythritol <=> 2-C-Methyl-D-erythritol 2,4-cyclodiphosphate + CMP (R05637, EC 4.6.1.12). Catalysed by 2-C-methyl-D-erythritol 2,4-cyclodiphosphate synthase: Sbal117_3265.
